Benzoate degradation in Bifidobacterium catenulatum (metagenomic species pangenome msp_0910)
Subsystem of Gut microbiome atlas model msp_0910, a genome-scale metabolic model of Bifidobacterium catenulatum (metagenomic species pangenome msp_0910). It holds 4 reactions.
The model file names no subsystems; reactions are grouped by the subsystem or pathway that their identifiers have in BiGG, VMH, KEGG or MetaCyc, so a group may be only a fragment of its pathway.

- H+ + Glutaconyl-1-CoA -> CO2 + Crotonyl-CoA in the cytosol. Glutaconyl-1-CoA carboxy-lyase (EC 4.1.1.70), no gene assigned.
- H+ + 4-Carboxymuconolactone <-> CO2 + 3-oxoadipate-enol-lactone in the cytosol. 4-Carboxymuconolactone carboxy-lyase (EC 4.1.1.44), no gene assigned.
- H2O + 3-oxoadipate-enol-lactone -> H+ + 3-Oxoadipate in the cytosol. 4-Carboxymethylbut-3-en-4-olide enol-lactonohydrolase (EC 3.1.1.24), no gene assigned.
- NADH + H+ + 2-Oxocyclohexane-1-carbonyl-CoA -> NAD + 2-Hydroxycyclohexane-1-carboxyl-CoA in the cytosol. rxn03864 (EC 1.1.1.-), no gene assigned.